One subsystem of AGORA2 Escherichia coli MP021017 4, a genome-scale metabolic model of Escherichia coli MP021017 4, version 2.01: 1151 reactions (part 1 of 6).

1. 1,5-Diaminopentane diffusion extracellular to periplasm
   1,5-Diaminopentane [extracellular space] <-> 1,5-Diaminopentane [periplasm]

2. Lysine/Cadaverine antiporter, periplasmatic
   1,5-Diaminopentane [cytosol] + proton [periplasm] + L-lysine [periplasm] <-> 1,5-Diaminopentane [periplasm] + proton [cytosol] + L-lysine [cytosol]

3. L-lysine reversible transport via proton symport, periplasmatic
   proton [periplasm] + L-lysine [periplasm] <-> proton [cytosol] + L-lysine [cytosol]

4. L-lysine transport out via proton antiport (cytoplasm to extracellular), periplasmatic
   proton [periplasm] + L-lysine [cytosol] -> proton [cytosol] + L-lysine [periplasm]

5. L-lysine diffusion extracellular to periplasm
   L-lysine [extracellular space] <-> L-lysine [periplasm]

6. 1,5-Diaminopentane (cadaverine) export, periplasmatic
   1,5-Diaminopentane [cytosol] -> 1,5-Diaminopentane [periplasm]

7. 1-hydroxy S-ibuprofen-glucuronide diffusion extracellular to periplasm
   1-hydroxy S-ibuprofen-glucuronide [extracellular space] <-> 1-hydroxy S-ibuprofen-glucuronide [periplasm]

8. Glucuronate transport in via proton symport (in),1-hydroxy S-ibuprofen-glucuronide, periplasmatic
   1-hydroxy S-ibuprofen-glucuronide [periplasm] + proton [periplasm] -> 1-hydroxy S-ibuprofen-glucuronide [cytosol] + proton [cytosol]

9. beta-glucuronidase reaction product export,1-hydroxy S-ibuprofen, periplasmatic
   1-hydroxy S-ibuprofen [cytosol] -> 1-hydroxy S-ibuprofen [periplasm]

10. 1-hydroxy S-ibuprofen diffusion extracellular to periplasm
   1-hydroxy S-ibuprofen [extracellular space] <-> 1-hydroxy S-ibuprofen [periplasm]

11. 1-OH-midazolam-glucuronide diffusion extracellular to periplasm
   1-OH-midazolam-glucuronide [extracellular space] <-> 1-OH-midazolam-glucuronide [periplasm]

12. Glucuronate transport in via proton symport 1-OH-midazolam-glucuronide, periplasmatic
   1-OH-midazolam-glucuronide [periplasm] + proton [periplasm] -> 1-OH-midazolam-glucuronide [cytosol] + proton [cytosol]

13. beta-glucuronidase reaction product export 1-OH-midazolam, periplasmatic
   1-OH-midazolam [cytosol] -> 1-OH-midazolam [periplasm]

14. 1-OH-midazolam diffusion extracellular to periplasm
   1-OH-midazolam [extracellular space] <-> 1-OH-midazolam [periplasm]

15. 2-Dehydro-3-deoxy-D-gluconate diffusion extracellular to periplasm
   2-Dehydro-3-deoxy-D-gluconate [extracellular space] <-> 2-Dehydro-3-deoxy-D-gluconate [periplasm]

16. 2-dehydro-3-deoxy-D-gluconate transport via proton symport, reversible, periplasmatic
   2-Dehydro-3-deoxy-D-gluconate [periplasm] + proton [periplasm] <-> 2-Dehydro-3-deoxy-D-gluconate [cytosol] + proton [cytosol]

17. 2-Demethylmenaquinone 8 diffusion extracellular to periplasm
   2-Demethylmenaquinone 8 [extracellular space] <-> 2-Demethylmenaquinone 8 [periplasm]

18. 2-Demethylmenaquinone 8 uptake via ABC transporter, periplasmatic
   2-Demethylmenaquinone 8 [periplasm] + ATP [cytosol] + Water [cytosol] -> 2-Demethylmenaquinone 8 [cytosol] + ADP [cytosol] + proton [cytosol] + hydrogenphosphate [cytosol]

19. 2-hydroxy-atorvastatin-acyl-glucuronide diffusion extracellular to periplasm
   2-hydroxy-atorvastatin-acyl-glucuronide [extracellular space] <-> 2-hydroxy-atorvastatin-acyl-glucuronide [periplasm]

20. Glucuronate transport in via proton symport 2-hydroxy-atorvastatin-acyl-glucuronide, periplasmatic
   2-hydroxy-atorvastatin-acyl-glucuronide [periplasm] + proton [periplasm] -> 2-hydroxy-atorvastatin-acyl-glucuronide [cytosol] + proton [cytosol]

21. beta-glucuronidase reaction product export 2-hydroxy-atorvastatin-acid / ortho-hydroxy-atorvastatin acid, periplasmatic
   2-hydroxy-atorvastatin-acid / ortho-hydroxy-atorvastatin acid [cytosol] -> 2-hydroxy-atorvastatin-acid / ortho-hydroxy-atorvastatin acid [periplasm]

22. 2-hydroxy-atorvastatin-acid / ortho-hydroxy-atorvastatin acid diffusion extracellular to periplasm
   2-hydroxy-atorvastatin-acid / ortho-hydroxy-atorvastatin acid [extracellular space] <-> 2-hydroxy-atorvastatin-acid / ortho-hydroxy-atorvastatin acid [periplasm]

23. 2-hydroxy-atorvastatin-lactone-glucuronide diffusion extracellular to periplasm
   2-hydroxy-atorvastatin-lactone-glucuronide [extracellular space] <-> 2-hydroxy-atorvastatin-lactone-glucuronide [periplasm]

24. Glucuronate transport in via proton symport 2-hydroxy-atorvastatin-lactone-glucuronide, periplasmatic
   2-hydroxy-atorvastatin-lactone-glucuronide [periplasm] + proton [periplasm] -> 2-hydroxy-atorvastatin-lactone-glucuronide [cytosol] + proton [cytosol]

25. beta-glucuronidase reaction product export 2-hydroxy-atorvastatin-lactone / ortho-hydroxy-atorvastatin lactone, periplasmatic
   2-hydroxy-atorvastatin-lactone / ortho-hydroxy-atorvastatin lactone [cytosol] -> 2-hydroxy-atorvastatin-lactone / ortho-hydroxy-atorvastatin lactone [periplasm]

26. 2-hydroxy-atorvastatin-lactone / ortho-hydroxy-atorvastatin lactone diffusion extracellular to periplasm
   2-hydroxy-atorvastatin-lactone / ortho-hydroxy-atorvastatin lactone [extracellular space] <-> 2-hydroxy-atorvastatin-lactone / ortho-hydroxy-atorvastatin lactone [periplasm]

27. 2-hydroxy S-ibuprofen-glucuronide diffusion extracellular to periplasm
   2-hydroxy S-ibuprofen-glucuronide [extracellular space] <-> 2-hydroxy S-ibuprofen-glucuronide [periplasm]

28. Glucuronate transport in via proton symport (in),2-hydroxy S-ibuprofen-glucuronide, periplasmatic
   2-hydroxy S-ibuprofen-glucuronide [periplasm] + proton [periplasm] -> 2-hydroxy S-ibuprofen-glucuronide [cytosol] + proton [cytosol]

29. beta-glucuronidase reaction product export,2-hydroxy-S-ibuprofen, periplasmatic
   2-hydroxy-S-ibuprofen [cytosol] -> 2-hydroxy-S-ibuprofen [periplasm]

30. 2-hydroxy-S-ibuprofen diffusion extracellular to periplasm
   2-hydroxy-S-ibuprofen [extracellular space] <-> 2-hydroxy-S-ibuprofen [periplasm]

31. 2-Hydroxyphenylacetate diffusion extracellular to periplasm
   2-Hydroxyphenylacetate [extracellular space] <-> 2-Hydroxyphenylacetate [periplasm]

32. 2-Hydroxyphenylacetate transport in via proton symport reversible, periplasmatic
   2-Hydroxyphenylacetate [periplasm] + proton [periplasm] <-> 2-Hydroxyphenylacetate [cytosol] + proton [cytosol]

33. 2-Oxobutanoate diffusion extracellular to periplasm
   2-Oxobutanoate [extracellular space] <-> 2-Oxobutanoate [periplasm]

34. 2-Oxobutanoate transport via proton symport, reversible, periplasmatic
   2-Oxobutanoate [periplasm] + proton [periplasm] <-> 2-Oxobutanoate [cytosol] + proton [cytosol]

35. 2-Hydroxy Carbamazepine Glucuronide diffusion extracellular to periplasm
   2-Hydroxy Carbamazepine Glucuronide [extracellular space] <-> 2-Hydroxy Carbamazepine Glucuronide [periplasm]

36. Glucuronate transport in via proton symport 2-Hydroxy Carbamazepine Glucuronide, periplasmatic
   2-Hydroxy Carbamazepine Glucuronide [periplasm] + proton [periplasm] -> 2-Hydroxy Carbamazepine Glucuronide [cytosol] + proton [cytosol]

37. beta-glucuronidase reaction product export 2-Hydroxycarbamazepine, periplasmatic
   2-Hydroxycarbamazepine [cytosol] -> 2-Hydroxycarbamazepine [periplasm]

38. 2-Hydroxycarbamazepine diffusion extracellular to periplasm
   2-Hydroxycarbamazepine [extracellular space] <-> 2-Hydroxycarbamazepine [periplasm]

39. 2-Hydroxymetronidazole Glucuronide diffusion extracellular to periplasm
   2-Hydroxymetronidazole Glucuronide [extracellular space] <-> 2-Hydroxymetronidazole Glucuronide [periplasm]

40. Glucuronate transport in via proton symport 2-Hydroxymetronidazole Glucuronide, periplasmatic
   2-Hydroxymetronidazole Glucuronide [periplasm] + proton [periplasm] -> 2-Hydroxymetronidazole Glucuronide [cytosol] + proton [cytosol]

41. beta-glucuronidase reaction product export 2-Hydroxymetronidazole, periplasmatic
   2-Hydroxymetronidazole [cytosol] -> 2-Hydroxymetronidazole [periplasm]

42. 2-Hydroxymetronidazole diffusion extracellular to periplasm
   2-Hydroxymetronidazole [extracellular space] <-> 2-Hydroxymetronidazole [periplasm]

43. (3,4-dihydroxyphenyl)acetate diffusion extracellular to periplasm
   (3,4-dihydroxyphenyl)acetate [extracellular space] <-> (3,4-dihydroxyphenyl)acetate [periplasm]

44. (3,4-dihydroxyphenyl)acetate transport in via proton symport reversible, periplasmatic
   (3,4-dihydroxyphenyl)acetate [periplasm] + proton [periplasm] <-> (3,4-dihydroxyphenyl)acetate [cytosol] + proton [cytosol]

45. L-dopa diffusion extracellular to periplasm
   L-dopa [extracellular space] <-> L-dopa [periplasm]

46. L-Dopa/Dopamine antiport, periplasmatic
   L-dopa [periplasm] + Dopamine [cytosol] <-> L-dopa [cytosol] + Dopamine [periplasm]

47. Dopamine diffusion extracellular to periplasm
   Dopamine [extracellular space] <-> Dopamine [periplasm]

48. 3-hydroxy S-ibuprofen-glucuronide diffusion extracellular to periplasm
   3-hydroxy S-ibuprofen-glucuronide [extracellular space] <-> 3-hydroxy S-ibuprofen-glucuronide [periplasm]

49. Glucuronate transport in via proton symport (in),3-hydroxy S-ibuprofen-glucuronide, periplasmatic
   3-hydroxy S-ibuprofen-glucuronide [periplasm] + proton [periplasm] -> 3-hydroxy S-ibuprofen-glucuronide [cytosol] + proton [cytosol]

50. beta-glucuronidase reaction product export,3-hydroxy S-ibuprofen, periplasmatic
   3-hydroxy S-ibuprofen [cytosol] -> 3-hydroxy S-ibuprofen [periplasm]

51. 3-hydroxy S-ibuprofen diffusion extracellular to periplasm
   3-hydroxy S-ibuprofen [extracellular space] <-> 3-hydroxy S-ibuprofen [periplasm]

52. 3-Hydroxyphenylacetate diffusion extracellular to periplasm
   3-Hydroxyphenylacetate [extracellular space] <-> 3-Hydroxyphenylacetate [periplasm]

53. 3-Hydroxyphenylacetate transport in via proton symport reversible, periplasmatic
   3-Hydroxyphenylacetate [periplasm] + proton [periplasm] <-> 3-Hydroxyphenylacetate [cytosol] + proton [cytosol]

54. beta-glucuronidase reaction product export 3-methoxy-acetaminophen, periplasmatic
   3-methoxy-acetaminophen [cytosol] -> 3-methoxy-acetaminophen [periplasm]

55. 3-methoxy-acetaminophen diffusion extracellular to periplasm
   3-methoxy-acetaminophen [extracellular space] <-> 3-methoxy-acetaminophen [periplasm]

56. 3-Hydroxy Carbamazepine Glucuronide diffusion extracellular to periplasm
   3-Hydroxy Carbamazepine Glucuronide [extracellular space] <-> 3-Hydroxy Carbamazepine Glucuronide [periplasm]

57. Glucuronate transport in via proton symport 3-Hydroxy Carbamazepine Glucuronide, periplasmatic
   3-Hydroxy Carbamazepine Glucuronide [periplasm] + proton [periplasm] -> 3-Hydroxy Carbamazepine Glucuronide [cytosol] + proton [cytosol]

58. beta-glucuronidase reaction product export 3-Hydroxycarbamazepine, periplasmatic
   3-Hydroxycarbamazepine [cytosol] -> 3-Hydroxycarbamazepine [periplasm]

59. 3-Hydroxycarbamazepine diffusion extracellular to periplasm
   3-Hydroxycarbamazepine [extracellular space] <-> 3-Hydroxycarbamazepine [periplasm]

60. 3-Hydroxydesloratadine Glucuronide diffusion extracellular to periplasm
   3-Hydroxydesloratadine Glucuronide [extracellular space] <-> 3-Hydroxydesloratadine Glucuronide [periplasm]

61. Glucuronate transport in via proton symport 3-Hydroxydesloratadine Glucuronide, periplasmatic
   3-Hydroxydesloratadine Glucuronide [periplasm] + proton [periplasm] -> 3-Hydroxydesloratadine Glucuronide [cytosol] + proton [cytosol]

62. beta-glucuronidase reaction product export 3-Hydroxydesloratadine, periplasmatic
   3-Hydroxydesloratadine [cytosol] -> 3-Hydroxydesloratadine [periplasm]

63. 3-Hydroxydesloratadine diffusion extracellular to periplasm
   3-Hydroxydesloratadine [extracellular space] <-> 3-Hydroxydesloratadine [periplasm]

64. 3-Hydroxy N-Desethylamiodarone Glucuronide (3-Hydroxy_MDEA_Glc) (M15) diffusion extracellular to periplasm
   3-Hydroxy N-Desethylamiodarone Glucuronide (3-Hydroxy_MDEA_Glc) (M15) [extracellular space] <-> 3-Hydroxy N-Desethylamiodarone Glucuronide (3-Hydroxy_MDEA_Glc) (M15) [periplasm]

65. Glucuronate transport in via proton symport 3-Hydroxy N-Desethylamiodarone Glucuronide (3-Hydroxy_MDEA_Glc) (M15), periplasmatic
   3-Hydroxy N-Desethylamiodarone Glucuronide (3-Hydroxy_MDEA_Glc) (M15) [periplasm] + proton [periplasm] -> 3-Hydroxy N-Desethylamiodarone Glucuronide (3-Hydroxy_MDEA_Glc) (M15) [cytosol] + proton [cytosol]

66. beta-glucuronidase reaction product export 3-Hydroxy N-Desethylamiodarone (3-Hydroxy_MDEA) (M8), periplasmatic
   3-Hydroxy N-Desethylamiodarone (3-Hydroxy_MDEA) (M8) [cytosol] -> 3-Hydroxy N-Desethylamiodarone (3-Hydroxy_MDEA) (M8) [periplasm]

67. 3-Hydroxy N-Desethylamiodarone (3-Hydroxy_MDEA) (M8) diffusion extracellular to periplasm
   3-Hydroxy N-Desethylamiodarone (3-Hydroxy_MDEA) (M8) [extracellular space] <-> 3-Hydroxy N-Desethylamiodarone (3-Hydroxy_MDEA) (M8) [periplasm]

68. 3-Hydroxymorphinan O-Glucuronide diffusion extracellular to periplasm
   3-Hydroxymorphinan O-Glucuronide [extracellular space] <-> 3-Hydroxymorphinan O-Glucuronide [periplasm]

69. Glucuronate transport in via proton symport 3-Hydroxymorphinan O-Glucuronide, periplasmatic
   3-Hydroxymorphinan O-Glucuronide [periplasm] + proton [periplasm] -> 3-Hydroxymorphinan O-Glucuronide [cytosol] + proton [cytosol]

70. beta-glucuronidase reaction product export 3-Hydroxymorphinan, periplasmatic
   3-Hydroxymorphinan [cytosol] -> 3-Hydroxymorphinan [periplasm]

71. 3-Hydroxymorphinan diffusion extracellular to periplasm
   3-Hydroxymorphinan [extracellular space] <-> 3-Hydroxymorphinan [periplasm]

72. 4-Aminobutanoate diffusion extracellular to periplasm
   4-Aminobutanoate [extracellular space] <-> 4-Aminobutanoate [periplasm]

73. 4-aminobutyrate reversible transport in via proton symport, irreversible, periplasmatic
   4-Aminobutanoate [periplasm] + proton [periplasm] -> 4-Aminobutanoate [cytosol] + proton [cytosol]

74. 4-aminobutyrate/glutamate antiport, periplasmatic
   4-Aminobutanoate [cytosol] + L-glutamate [periplasm] <-> 4-Aminobutanoate [periplasm] + L-glutamate [cytosol]

75. 4-Aminobenzoate diffusion extracellular to periplasm
   4-Aminobenzoate [extracellular space] <-> 4-Aminobenzoate [periplasm]

76. 4-aminobenzoic acid transport via proton symport, periplasmatic
   4-Aminobenzoate [periplasm] + proton [periplasm] -> 4-Aminobenzoate [cytosol] + proton [cytosol]

77. 4-Dehydroxytempol 1-O-Glucuronide diffusion extracellular to periplasm
   4-Dehydroxytempol 1-O-Glucuronide [extracellular space] <-> 4-Dehydroxytempol 1-O-Glucuronide [periplasm]

78. Glucuronate transport in via proton symport 4-Dehydroxytempol 1-O-Glucuronide, periplasmatic
   4-Dehydroxytempol 1-O-Glucuronide [periplasm] + proton [periplasm] -> 4-Dehydroxytempol 1-O-Glucuronide [cytosol] + proton [cytosol]

79. beta-glucuronidase reaction product export 4-Dehydroxytempol, periplasmatic
   4-Dehydroxytempol [cytosol] -> 4-Dehydroxytempol [periplasm]

80. 4-Dehydroxytempol diffusion extracellular to periplasm
   4-Dehydroxytempol [extracellular space] <-> 4-Dehydroxytempol [periplasm]

81. 4-OH-midazolam-glucuronide diffusion extracellular to periplasm
   4-OH-midazolam-glucuronide [extracellular space] <-> 4-OH-midazolam-glucuronide [periplasm]

82. Glucuronate transport in via proton symport 4-OH-midazolam-glucuronide, periplasmatic
   4-OH-midazolam-glucuronide [periplasm] + proton [periplasm] -> 4-OH-midazolam-glucuronide [cytosol] + proton [cytosol]

83. beta-glucuronidase reaction product export 4-OH-midazolam, periplasmatic
   4-OH-midazolam [cytosol] -> 4-OH-midazolam [periplasm]

84. 4-OH-midazolam diffusion extracellular to periplasm
   4-OH-midazolam [extracellular space] <-> 4-OH-midazolam [periplasm]

85. 4-Hydroxydiclofenac Glucuronide diffusion extracellular to periplasm
   4-Hydroxydiclofenac Glucuronide [extracellular space] <-> 4-Hydroxydiclofenac Glucuronide [periplasm]

86. Glucuronate transport in via proton symport 4-Hydroxydiclofenac Glucuronide, periplasmatic
   4-Hydroxydiclofenac Glucuronide [periplasm] + proton [periplasm] -> 4-Hydroxydiclofenac Glucuronide [cytosol] + proton [cytosol]

87. beta-glucuronidase reaction product export 4-Hydroxydiclofenac, periplasmatic
   4-Hydroxydiclofenac [cytosol] -> 4-Hydroxydiclofenac [periplasm]

88. 4-Hydroxydiclofenac diffusion extracellular to periplasm
   4-Hydroxydiclofenac [extracellular space] <-> 4-Hydroxydiclofenac [periplasm]

89. 4-Hydroxybenzyl Ketoprofen Glucuronide diffusion extracellular to periplasm
   4-Hydroxybenzyl Ketoprofen Glucuronide [extracellular space] <-> 4-Hydroxybenzyl Ketoprofen Glucuronide [periplasm]

90. Glucuronate transport in via proton symport 4-Hydroxybenzyl Ketoprofen Glucuronide, periplasmatic
   4-Hydroxybenzyl Ketoprofen Glucuronide [periplasm] + proton [periplasm] -> 4-Hydroxybenzyl Ketoprofen Glucuronide [cytosol] + proton [cytosol]

91. beta-glucuronidase reaction product export 4-Hydroxybenzyl Ketoprofen, periplasmatic
   4-Hydroxybenzyl Ketoprofen [cytosol] -> 4-Hydroxybenzyl Ketoprofen [periplasm]

92. 4-Hydroxybenzyl Ketoprofen diffusion extracellular to periplasm
   4-Hydroxybenzyl Ketoprofen [extracellular space] <-> 4-Hydroxybenzyl Ketoprofen [periplasm]

93. 4-Hydroxy Levamisole Glucuronide diffusion extracellular to periplasm
   4-Hydroxy Levamisole Glucuronide [extracellular space] <-> 4-Hydroxy Levamisole Glucuronide [periplasm]

94. Glucuronate transport in via proton symport 4-Hydroxy Levamisole Glucuronide, periplasmatic
   4-Hydroxy Levamisole Glucuronide [periplasm] + proton [periplasm] -> 4-Hydroxy Levamisole Glucuronide [cytosol] + proton [cytosol]

95. beta-glucuronidase reaction product export 4-Hydroxy Levamisole (M1), periplasmatic
   4-Hydroxy Levamisole (M1) [cytosol] -> 4-Hydroxy Levamisole (M1) [periplasm]

96. 4-Hydroxy Levamisole (M1) diffusion extracellular to periplasm
   4-Hydroxy Levamisole (M1) [extracellular space] <-> 4-Hydroxy Levamisole (M1) [periplasm]

97. 4-Hydroxymethamphetamine Glucuronide diffusion extracellular to periplasm
   4-Hydroxymethamphetamine Glucuronide [extracellular space] <-> 4-Hydroxymethamphetamine Glucuronide [periplasm]

98. Glucuronate transport in via proton symport 4-Hydroxymethamphetamine Glucuronide, periplasmatic
   4-Hydroxymethamphetamine Glucuronide [periplasm] + proton [periplasm] -> 4-Hydroxymethamphetamine Glucuronide [cytosol] + proton [cytosol]

99. beta-glucuronidase reaction product export 4-Hydroxymethamphetamine, periplasmatic
   4-Hydroxymethamphetamine [cytosol] -> 4-Hydroxymethamphetamine [periplasm]

100. 4-Hydroxymethamphetamine diffusion extracellular to periplasm
   4-Hydroxymethamphetamine [extracellular space] <-> 4-Hydroxymethamphetamine [periplasm]

101. 4-Hydroxypropranolol Glucuronide diffusion extracellular to periplasm
   4-Hydroxypropranolol Glucuronide [extracellular space] <-> 4-Hydroxypropranolol Glucuronide [periplasm]

102. Glucuronate transport in via proton symport 4-Hydroxypropranolol Glucuronide, periplasmatic
   4-Hydroxypropranolol Glucuronide [periplasm] + proton [periplasm] -> 4-Hydroxypropranolol Glucuronide [cytosol] + proton [cytosol]

103. beta-glucuronidase reaction product export 4-Hydroxypropanolol, periplasmatic
   4-Hydroxypropanolol [cytosol] -> 4-Hydroxypropanolol [periplasm]

104. 4-Hydroxypropanolol diffusion extracellular to periplasm
   4-Hydroxypropanolol [extracellular space] <-> 4-Hydroxypropanolol [periplasm]

105. 4-Hydroxy Triazolam Glucuronide diffusion extracellular to periplasm
   4-Hydroxy Triazolam Glucuronide [extracellular space] <-> 4-Hydroxy Triazolam Glucuronide [periplasm]

106. Glucuronate transport in via proton symport 4-Hydroxy Triazolam Glucuronide, periplasmatic
   4-Hydroxy Triazolam Glucuronide [periplasm] + proton [periplasm] -> 4-Hydroxy Triazolam Glucuronide [cytosol] + proton [cytosol]

107. beta-glucuronidase reaction product export 4-Hydroxytriazolam, periplasmatic
   4-Hydroxytriazolam [cytosol] -> 4-Hydroxytriazolam [periplasm]

108. 4-Hydroxytriazolam diffusion extracellular to periplasm
   4-Hydroxytriazolam [extracellular space] <-> 4-Hydroxytriazolam [periplasm]

109. 4-Hydroxyvoriconazole Glucuronide diffusion extracellular to periplasm
   4-Hydroxyvoriconazole Glucuronide [extracellular space] <-> 4-Hydroxyvoriconazole Glucuronide [periplasm]

110. Glucuronate transport in via proton symport 4-Hydroxyvoriconazole Glucuronide, periplasmatic
   4-Hydroxyvoriconazole Glucuronide [periplasm] + proton [periplasm] -> 4-Hydroxyvoriconazole Glucuronide [cytosol] + proton [cytosol]

111. beta-glucuronidase reaction product export 4-Hydroxyvoriconazole, periplasmatic
   4-Hydroxyvoriconazole [cytosol] -> 4-Hydroxyvoriconazole [periplasm]

112. 4-Hydroxyvoriconazole diffusion extracellular to periplasm
   4-Hydroxyvoriconazole [extracellular space] <-> 4-Hydroxyvoriconazole [periplasm]

113. 5-aminosalicylic acid (Mesalamine) diffusion extracellular to periplasm
   5-Aminosalicylic Acid (Mesalamine) [extracellular space] <-> 5-Aminosalicylic Acid (Mesalamine) [periplasm]

114. 5-aminosalicylic acid permease, periplasmatic
   5-Aminosalicylic Acid (Mesalamine) [periplasm] <-> 5-Aminosalicylic Acid (Mesalamine) [cytosol]

115. 5-Fluorouracil diffusion extracellular to periplasm
   5-Fluorouracil [extracellular space] <-> 5-Fluorouracil [periplasm]

116. 5-Fluorouracil transport via Faciliated Diffusion, periplasmatic
   5-Fluorouracil [periplasm] <-> 5-Fluorouracil [cytosol]

117. 5-Methyltetrahydrofolate diffusion extracellular to periplasm
   5-Methyltetrahydrofolate [extracellular space] <-> 5-Methyltetrahydrofolate [periplasm]

118. 5-hydroxy-fluvastatin-glucuronide diffusion extracellular to periplasm
   5-hydroxy-fluvastatin-glucuronide [extracellular space] <-> 5-hydroxy-fluvastatin-glucuronide [periplasm]

119. Glucuronate transport in via proton symport 5-hydroxy-fluvastatin-glucuronide, periplasmatic
   5-hydroxy-fluvastatin-glucuronide [periplasm] + proton [periplasm] -> 5-hydroxy-fluvastatin-glucuronide [cytosol] + proton [cytosol]

120. beta-glucuronidase reaction product export 5-hydroxy-fluvastatin, periplasmatic
   5-hydroxy-fluvastatin [cytosol] -> 5-hydroxy-fluvastatin [periplasm]

121. 5-hydroxy-fluvastatin diffusion extracellular to periplasm
   5-hydroxy-fluvastatin [extracellular space] <-> 5-hydroxy-fluvastatin [periplasm]

122. 5-Hydroxy-Sulfapyridine-O-Glucuronide diffusion extracellular to periplasm
   5-Hydroxy-Sulfapyridine-O-Glucuronide [extracellular space] <-> 5-Hydroxy-Sulfapyridine-O-Glucuronide [periplasm]

123. Glucuronate transport in via proton symport 5-Hydroxy-Sulfapyridine-O-Glucuronide, periplasmatic
   5-Hydroxy-Sulfapyridine-O-Glucuronide [periplasm] + proton [periplasm] -> 5-Hydroxy-Sulfapyridine-O-Glucuronide [cytosol] + proton [cytosol]

124. beta-glucuronidase reaction product export 5-Hydroxy-Sulfapyridine, periplasmatic
   5-Hydroxy-Sulfapyridine [cytosol] -> 5-Hydroxy-Sulfapyridine [periplasm]

125. 5-Hydroxy-Sulfapyridine diffusion extracellular to periplasm
   5-Hydroxy-Sulfapyridine [extracellular space] <-> 5-Hydroxy-Sulfapyridine [periplasm]

126. 6-beta-OH-gliclazide-glucuronide diffusion extracellular to periplasm
   6-beta-OH-gliclazide-glucuronide [extracellular space] <-> 6-beta-OH-gliclazide-glucuronide [periplasm]

127. Glucuronate transport in via proton symport 6-beta-OH-gliclazide-glucuronide, periplasmatic
   6-beta-OH-gliclazide-glucuronide [periplasm] + proton [periplasm] -> 6-beta-OH-gliclazide-glucuronide [cytosol] + proton [cytosol]

128. beta-glucuronidase reaction product export 6-beta-OH-gliclazide, periplasmatic
   6-beta-OH-gliclazide [cytosol] -> 6-beta-OH-gliclazide [periplasm]

129. 6-beta-OH-gliclazide diffusion extracellular to periplasm
   6-beta-OH-gliclazide [extracellular space] <-> 6-beta-OH-gliclazide [periplasm]

130. 6-hydroxy-fluvastatin-glucuronide diffusion extracellular to periplasm
   6-hydroxy-fluvastatin-glucuronide [extracellular space] <-> 6-hydroxy-fluvastatin-glucuronide [periplasm]

131. Glucuronate transport in via proton symport 6-hydroxy-fluvastatin-glucuronide, periplasmatic
   6-hydroxy-fluvastatin-glucuronide [periplasm] + proton [periplasm] -> 6-hydroxy-fluvastatin-glucuronide [cytosol] + proton [cytosol]

132. beta-glucuronidase reaction product export 6-hydroxy-fluvastatin, periplasmatic
   6-hydroxy-fluvastatin [cytosol] -> 6-hydroxy-fluvastatin [periplasm]

133. 6-hydroxy-fluvastatin diffusion extracellular to periplasm
   6-hydroxy-fluvastatin [extracellular space] <-> 6-hydroxy-fluvastatin [periplasm]

134. 7-Aminoclonazepam diffusion extracellular to periplasm
   7-Aminoclonazepam [extracellular space] <-> 7-Aminoclonazepam [periplasm]

135. 7-beta-OH-gliclazide-glucuronide diffusion extracellular to periplasm
   7-beta-OH-gliclazide-glucuronide [extracellular space] <-> 7-beta-OH-gliclazide-glucuronide [periplasm]

136. Glucuronate transport in via proton symport (in),7-beta-OH-gliclazide-glucuronide, periplasmatic
   7-beta-OH-gliclazide-glucuronide [periplasm] + proton [periplasm] -> 7-beta-OH-gliclazide-glucuronide [cytosol] + proton [cytosol]

137. beta-glucuronidase reaction product export,7-beta-OH-gliclazide, periplasmatic
   7-beta-OH-gliclazide [cytosol] -> 7-beta-OH-gliclazide [periplasm]

138. 7-beta-OH-gliclazide diffusion extracellular to periplasm
   7-beta-OH-gliclazide [extracellular space] <-> 7-beta-OH-gliclazide [periplasm]

139. 7-Dehydrochenodeoxycholate diffusion extracellular to periplasm
   7-Dehydrochenodeoxycholate [extracellular space] <-> 7-Dehydrochenodeoxycholate [periplasm]

140. 3alpha,12alpha-Dihydroxy-7-oxo-5beta-cholanate diffusion extracellular to periplasm
   3alpha,12alpha-Dihydroxy-7-oxo-5beta-cholanate [extracellular space] <-> 3alpha,12alpha-Dihydroxy-7-oxo-5beta-cholanate [periplasm]

141. Bile acid transport, 7-Dehydrocholate, periplasmatic
   3alpha,12alpha-Dihydroxy-7-oxo-5beta-cholanate [periplasm] + proton [periplasm] <-> 3alpha,12alpha-Dihydroxy-7-oxo-5beta-cholanate [cytosol] + proton [cytosol]

142. 7-hydroxy-Efavirenz Glucuronide diffusion extracellular to periplasm
   7-hydroxy-Efavirenz Glucuronide [extracellular space] <-> 7-hydroxy-Efavirenz Glucuronide [periplasm]

143. Glucuronate transport in via proton symport 7-hydroxy-Efavirenz Glucuronide, periplasmatic
   7-hydroxy-Efavirenz Glucuronide [periplasm] + proton [periplasm] -> 7-hydroxy-Efavirenz Glucuronide [cytosol] + proton [cytosol]

144. beta-glucuronidase reaction product export 7-hydroxy-Efavirenz, periplasmatic
   7-hydroxy-Efavirenz [cytosol] -> 7-hydroxy-Efavirenz [periplasm]

145. 7-hydroxy-Efavirenz diffusion extracellular to periplasm
   7-hydroxy-Efavirenz [extracellular space] <-> 7-hydroxy-Efavirenz [periplasm]

146. 8,14-Dihydroxyefavirenz Glucuronide diffusion extracellular to periplasm
   8,14-Dihydroxyefavirenz Glucuronide [extracellular space] <-> 8,14-Dihydroxyefavirenz Glucuronide [periplasm]

147. Glucuronate transport in via proton symport 8 14-Dihydroxyefavirenz Glucuronide, periplasmatic
   8,14-Dihydroxyefavirenz Glucuronide [periplasm] + proton [periplasm] -> 8,14-Dihydroxyefavirenz Glucuronide [cytosol] + proton [cytosol]

148. beta-glucuronidase reaction product export 8 14-Dihydroxyefavirenz, periplasmatic
   8,14-Dihydroxyefavirenz [cytosol] -> 8,14-Dihydroxyefavirenz [periplasm]

149. 8,14-Dihydroxyefavirenz diffusion extracellular to periplasm
   8,14-Dihydroxyefavirenz [extracellular space] <-> 8,14-Dihydroxyefavirenz [periplasm]

150. 8-hydroxy-Efavirenz Glucuronide diffusion extracellular to periplasm
   8-hydroxy-Efavirenz Glucuronide [extracellular space] <-> 8-hydroxy-Efavirenz Glucuronide [periplasm]

151. Glucuronate transport in via proton symport 8-hydroxy-Efavirenz Glucuronide, periplasmatic
   8-hydroxy-Efavirenz Glucuronide [periplasm] + proton [periplasm] -> 8-hydroxy-Efavirenz Glucuronide [cytosol] + proton [cytosol]

152. beta-glucuronidase reaction product export 8-hydroxy-Efavirenz, periplasmatic
   8-hydroxy-Efavirenz [cytosol] -> 8-hydroxy-Efavirenz [periplasm]

153. 8-hydroxy-Efavirenz diffusion extracellular to periplasm
   8-hydroxy-Efavirenz [extracellular space] <-> 8-hydroxy-Efavirenz [periplasm]

154. N-Acetyl-5-Aminosalicylic Acid permease, periplasmatic
   N-Acetyl-5-Aminosalicylic Acid [cytosol] <-> N-Acetyl-5-Aminosalicylic Acid [periplasm]

155. N-Acetyl-5-Aminosalicylic Acid diffusion extracellular to periplasm
   N-Acetyl-5-Aminosalicylic Acid [extracellular space] <-> N-Acetyl-5-Aminosalicylic Acid [periplasm]

156. acetoacetate diffusion extracellular to periplasm
   Acetoacetate [extracellular space] <-> Acetoacetate [periplasm]

157. Acetoacetate Transport via Proton Symport, periplasmatic
   Acetoacetate [periplasm] + proton [periplasm] <-> Acetoacetate [cytosol] + proton [cytosol]

158. acetaldehyde diffusion extracellular to periplasm
   Acetaldehyde [extracellular space] <-> Acetaldehyde [periplasm]

159. Acetaldehyde Reversible Transport, periplasmatic
   Acetaldehyde [periplasm] <-> Acetaldehyde [cytosol]

160. N-acetyl-D-glucosamine diffusion extracellular to periplasm
   N-acetyl-D-glucosamine [extracellular space] <-> N-acetyl-D-glucosamine [periplasm]

161. N-Acetyl-D-glucosamine transport via PEP:Pyr PTS, periplasmatic
   N-acetyl-D-glucosamine [periplasm] + Phosphoenolpyruvate [cytosol] -> N-acetyl-D-glucosamine 6-phosphate(2-) [cytosol] + Pyruvate [cytosol]

162. N-Acetylisoniazid permease, periplasmatic
   N-Acetylisoniazid [cytosol] <-> N-Acetylisoniazid [periplasm]

163. N-Acetylisoniazid diffusion extracellular to periplasm
   N-Acetylisoniazid [extracellular space] <-> N-Acetylisoniazid [periplasm]

164. Acetaminophen glucuronide diffusion extracellular to periplasm
   Acetaminophen glucuronide [extracellular space] <-> Acetaminophen glucuronide [periplasm]

165. Glucuronate transport in via proton symport Acetaminophen glucuronide, periplasmatic
   Acetaminophen glucuronide [periplasm] + proton [periplasm] -> Acetaminophen glucuronide [cytosol] + proton [cytosol]

166. Acetaminophen Glucuronide diffusion extracellular to periplasm
   Acetaminophen Glucuronide [extracellular space] <-> Acetaminophen Glucuronide [periplasm]

167. Glucuronate transport in via proton symport Acetaminophen Glucuronide, periplasmatic
   Acetaminophen Glucuronide [periplasm] + proton [periplasm] -> Acetaminophen Glucuronide [cytosol] + proton [cytosol]

168. beta-glucuronidase reaction product export Acetaminophen, periplasmatic
   acetaminophen/ paracetamol [cytosol] -> acetaminophen/ paracetamol [periplasm]

169. acetaminophen/ paracetamol diffusion extracellular to periplasm
   acetaminophen/ paracetamol [extracellular space] <-> acetaminophen/ paracetamol [periplasm]

170. Acetyl 4-Aminobenzoylglycine Glucuronide diffusion extracellular to periplasm
   Acetyl 4-Aminobenzoylglycine Glucuronide [extracellular space] <-> Acetyl 4-Aminobenzoylglycine Glucuronide [periplasm]

171. Glucuronate transport in via proton symport Acetyl 4-Aminobenzoylglycine Glucuronide, periplasmatic
   Acetyl 4-Aminobenzoylglycine Glucuronide [periplasm] + proton [periplasm] -> Acetyl 4-Aminobenzoylglycine Glucuronide [cytosol] + proton [cytosol]

172. beta-glucuronidase reaction product export Acetyl 4-Aminobenzoylglycine, periplasmatic
   Acetyl 4-Aminobenzoylglycine [cytosol] -> Acetyl 4-Aminobenzoylglycine [periplasm]

173. Acetyl 4-Aminobenzoylglycine diffusion extracellular to periplasm
   Acetyl 4-Aminobenzoylglycine [extracellular space] <-> Acetyl 4-Aminobenzoylglycine [periplasm]

174. acetate diffusion extracellular to periplasm
   Acetate [extracellular space] <-> Acetate [periplasm]

175. acetate transporter, periplasmatic
   Acetate [periplasm] <-> Acetate [cytosol]

176. Adenosine diffusion extracellular to periplasm
   Adenosine [extracellular space] <-> Adenosine [periplasm]

177. Adenosine Transport Cnt3, periplasmatic
   Adenosine [periplasm] + proton [periplasm] <-> Adenosine [cytosol] + proton [cytosol]

178. Adenosylcobalamin diffusion extracellular to periplasm
   Adenosylcobalamin [extracellular space] <-> Adenosylcobalamin [periplasm]

179. Adenosylcobalamin transport via ABC system, periplasmatic
   Adenosylcobalamin [periplasm] + ATP [cytosol] + Water [cytosol] -> Adenosylcobalamin [cytosol] + ADP [cytosol] + proton [cytosol] + hydrogenphosphate [cytosol]

Subsystem: Transport, periplasmatic